Carbon fixation pathways in prokaryotes - Streptomyces sp. 71268
KEGG pathway strz00720
Organism: Streptomyces sp. 71268 (Prokaryotes > Bacteria > Actinomycetota > Streptomyces)
Derived from the reference map by orthology, which does not show that the pathway is active here.
Only part of this genome's gene assignments is listed here.
Class: Metabolism > Energy metabolism

Carbon fixation is an important pathway for autotrophs living in various environments. Plants and cyanobacteria fix CO2 as organic compounds using solar energy mainly by the reductive pentose phosphate cycle (also called Calvin cycle, Calvin-Benson cycle, or Calvin-Benson-Bassham cycle). There are, at least, five additional carbon fixation pathways known to exist in autotrophic bacteria and archaea, which differ in reducing compounds, energy source, and oxygen sensitivity of enzymes. (i) The reductive citric acid cycle (Arnon-Buchanan cycle) is found in microaerophiles and anaerobes, such as green sulfur bacteria. In one complete turn of this cycle, four molecules of CO2 are fixed by the enzymes that are sensitive to oxygen, resulting in the production of one molecule of oxaloacetate, which is itself an intermediate of the cycle. (ii) The reductive acetyl-CoA pathway (Wood-Ljungdahl pathway) is found in strictly anaerobic bacteria and archaea (Proteobacteria, Planctomycetes, Spirochaetes, and Euryarchaeota), some of which are methane-forming. A bifunctional enzyme, carbon monoxide dehydrogenase/acetyl-CoA synthase, catalyzes the reactions from CO2 to CO and from CO2 to a methyl group, and then to generate acetyl-CoA. (iii) The 3-hydroxypropionate bicycle is found in some green non-sulphur bacteria of the family Chloroflexaceae. In one complete turn of this bicycle, three molecules of bicarbonate are converted into one molecule of pyruvate. In addition, this bicycle provides the secondary benefit of useful intermediates for biosynthesis: acetyl-CoA, glyoxylate, and succinyl-CoA. (iv) The hydroxypropionate-hydroxybutyrate cycle is found in aerobic Crenarchaeota, Acidianus, Metallosphaera, and Sulfolobales. Some of the intermediates and the carboxylation reactions are the same as in the 3-hydroxypropionate bicycle. One complete turn of this cycle generates two molecules of acetyl-CoA, one of which is reutilized in the the cycle and the other is removed for cell material biosynthesis. (v) The dicarboxylate-hydroxybutyrate cycle was named after its intermediates: succinate (a kind of dicarboxylate) and hydroxybutyrate. This cycle has been found only in Ignicoccus hospitals, a strictly anaerobic hyperthermophilic archaea. Recent genome study suggests that this cycle may exist in Desulfurococcales (to which Ignicoccus belongs) and Thermoproteales (a taxon close to the origin of archaea). The first half of the cycle, from acetyl-CoA to succinate-CoA, corresponds to the reductive citric acid cycle and the latter half of the cycle, from succinate-CoA to two molecules of acetyl-CoA, corresponds to the hydroxypropionate-hydroxybutyrate cycle.

## Phosphate acetyltransferase-acetate kinase pathway, acetyl-CoA => acetate (module M00579, complete in this genome)
Step 1: Acetyl-CoA <=> Acetyl phosphate. Acetyl-CoA + Orthophosphate <=> CoA + Acetyl phosphate (R00230, EC 2.3.1.8). Catalysed by phosphate acetyltransferase: pta (OYE22_08670).
Step 2: Acetyl phosphate <=> Acetate. ATP + Acetate <=> ADP + Acetyl phosphate (R00315, EC 2.7.2.1). Catalysed by acetate kinase: OYE22_08675.

## Reductive citrate cycle (Arnon-Buchanan cycle) (module M00173, partly present)
Step 1: Acetyl-CoA => Pyruvate. 2 Reduced ferredoxin + Acetyl-CoA + CO2 + 2 H+ <=> 2 Oxidized ferredoxin + Pyruvate + CoA (R01196, EC 1.2.7.11). Catalysed by 2-oxoglutarate/2-oxoacid ferredoxin oxidoreductase subunit alpha: OYE22_13265; 2-oxoglutarate/2-oxoacid ferredoxin oxidoreductase subunit beta: OYE22_09235, OYE22_13270.
Step 2: Pyruvate => Phosphoenolpyruvate. ATP + Pyruvate + Orthophosphate <=> AMP + Phosphoenolpyruvate + Diphosphate (R00206, EC 2.7.9.1). Catalysed by pyruvate, orthophosphate dikinase: ppdK (OYE22_24315).
Step 3: Phosphoenolpyruvate => Oxaloacetate. Orthophosphate + Oxaloacetate <=> H2O + Phosphoenolpyruvate + CO2 (R00345, EC 4.1.1.31). Catalysed by phosphoenolpyruvate carboxylase: ppc (OYE22_11690).
Step 4: Oxaloacetate => (S)-Malate. (S)-Malate + NAD+ <=> Oxaloacetate + NADH + H+ (R00342, EC 1.1.1.37). Catalysed by malate dehydrogenase: OYE22_20485.
Step 5: (S)-Malate <=> Fumarate. (S)-Malate <=> Fumarate + H2O (R01082, EC 4.2.1.2). Catalysed by fumarate hydratase, class I: OYE22_11035.
Step 6: Fumarate <=> Succinate. Quinone + Succinate <=> Hydroquinone + Fumarate (R02164, EC 1.3.5.1). Catalysed by succinate dehydrogenase flavoprotein subunit: OYE22_10715, sdhA (OYE22_20605), OYE22_22925; succinate dehydrogenase iron-sulfur subunit: OYE22_10720, OYE22_20600, OYE22_22920; succinate dehydrogenase cytochrome b subunit: sdhC (OYE22_20615), OYE22_22930; succinate dehydrogenase membrane anchor subunit: OYE22_20610.
Step 7: Succinate => Succinyl-CoA. ATP + Succinate + CoA <=> ADP + Orthophosphate + Succinyl-CoA (R00405, EC 6.2.1.5). Catalysed by succinyl-CoA synthetase alpha subunit: sucD (OYE22_20440); succinyl-CoA synthetase beta subunit: sucC (OYE22_20435).
Step 8: Succinyl-CoA => 2-Oxoglutarate. 2 Reduced ferredoxin + Succinyl-CoA + CO2 + 2 H+ <=> 2 Oxidized ferredoxin + 2-Oxoglutarate + CoA (R01197, EC 1.2.7.11, 1.2.7.3). Catalysed by 2-oxoglutarate/2-oxoacid ferredoxin oxidoreductase subunit alpha: OYE22_13265; 2-oxoglutarate/2-oxoacid ferredoxin oxidoreductase subunit beta: OYE22_09235, OYE22_13270.
Step 9: 2-Oxoglutarate => Isocitrate. Reaction R00267.
Step 10: Isocitrate => cis-Aconitate. Isocitrate <=> cis-Aconitate + H2O (R01900, EC 4.2.1.3). Catalysed by aconitate hydratase A / 2-methylisocitrate dehydratase: OYE22_06365.
Step 11: cis-Aconitate => Citrate. Citrate <=> cis-Aconitate + H2O (R01325, EC 4.2.1.3). Catalysed by aconitate hydratase A / 2-methylisocitrate dehydratase: OYE22_06365.
Step 12: Citrate => (3S)-Citryl-CoA. Reaction R01322.
Step 13: (3S)-Citryl-CoA => Oxaloacetate + Acetyl-CoA. Reaction R00354.

## Further reactions
* (S)-Methylmalonyl-CoA => (R)-Methylmalonyl-CoA. (R)-Methylmalonyl-CoA <=> (S)-Methylmalonyl-CoA (R02765, EC 5.1.99.1). Catalysed by methylmalonyl-CoA/ethylmalonyl-CoA epimerase: mce (OYE22_08800).
* (R)-Methylmalonyl-CoA <=> Succinyl-CoA (R00833, EC 5.4.99.2). Catalysed by methylmalonyl-CoA mutase: mutA (OYE22_32320), scpA (OYE22_32325).
* Acetoacetyl-CoA => Acetyl-CoA. 2 Acetyl-CoA <=> CoA + Acetoacetyl-CoA (R00238, EC 2.3.1.9). Catalysed by acetyl-CoA C-acetyltransferase: OYE22_08795, OYE22_21180, OYE22_25150, OYE22_29295.
* 5,10-Methylenetetrahydrofolate => 5-Methyltetrahydrofolate. 5-Methyltetrahydrofolate + NAD+ <=> 5,10-Methylenetetrahydrofolate + NADH + H+ (R07168, EC 1.5.1.54). Catalysed by methylenetetrahydrofolate reductase (NADH): metF (OYE22_26285).
* Acetate => Acetyl-CoA. ATP + Acetate + CoA <=> AMP + Diphosphate + Acetyl-CoA (R00235, EC 6.2.1.1). Catalysed by acetyl-CoA synthetase: OYE22_05705, acs (OYE22_17585).

## Modules complete in this genome
* Phosphate acetyltransferase-acetate kinase pathway, acetyl-CoA => acetate (M00579)
